1515746.3 (emmamglass/ProbioticsAndWomensHealth): Xylene degradation
Organism: Shewanella mangrovi
9 reactions and 4 genes.
The model file names no subsystems; reactions are grouped by the subsystem or pathway that their identifiers have in BiGG, VMH, KEGG or MetaCyc, so a group may be only a fragment of its pathway.
The model names genes by KEGG entries, such as ica:Intca_1090. These are probably homologs, not this organism's own genes.

1. 2-Hydroxy-5-methyl-cis,cis-muconic-semialdehyde formylhydrolase, EC 3.7.1.9
   2-Hydroxy-5-methyl-cis,cis-muconic semialdehyde + H2O -> 2-Hydroxy-cis-hex-2,4-dienoate + Formate + H+  (cytosol)
   Genes: ica:Intca_1090

2. rxn03603, EC 1.14.12.-
   Toluate + NADPH + O2 + H+ -> 4-Methylcyclohexa-3,5-diene-1,2-cis-diol-1-carboxylic acid + NADP  (cytosol)
   Genes: sphi:TS85_21690

3. rxn03728, EC 1.14.12.-
   o-Toluate + NADH + O2 + H+ -> 1,2-Dihydroxy-6-methylcyclohexa-3,5-dienecarboxylate + NAD  (cytosol)
   Genes: sphi:TS85_21690

4. benzoate 1,2-dioxygenase, EC 1.14.12.-
   NADH + O2 + H+ + Toluate -> 4-Methylcyclohexa-3,5-diene-1,2-cis-diol-1-carboxylic acid + NAD  (cytosol)
   Genes: sphi:TS85_21690

5. benzoate 1,2-dioxygenase, EC 1.14.12.-
   m-toluate + NADH + O2 + H+ -> 1,2-Dihydroxy-3-methylcyclohexa-3,5-dienecarboxylate + NAD  (cytosol)
   Genes: sphi:TS85_21690

6. 4-Methylbenzyl alcohol:NAD+ oxidoreductase, EC 1.1.1.90
   4-Tolylcarbinol + NAD <-> p-Tolualdehyde + NADH + H+  (cytosol)
   Genes: slm:BIZ42_07025

7. rxn03650, EC 1.1.1.90
   2-Methylbenzyl alcohol + NAD <-> o-Tolualdehyde + NADH + H+  (cytosol)
   Genes: slm:BIZ42_07025

8. Benzyl alcohol dehydrogenase, EC 1.1.1.90
   3-methylbenzylalcohol + NAD <-> m-Tolualdehyde + NADH + H+  (cytosol)
   Genes: slm:BIZ42_07025

9. 2-Hydroxy-5-Methyl-Cis,Cis-Muconate 2-Oxo-5-Methyl-Cis-Muconate Isomerase, EC 5.3.2.-
   2-Hydroxy-5-methyl-cis,cis-muconate <-> 2-Oxo-5-methyl-cis-muconate  (cytosol)
   Genes: pcv:BCS7_10575